Cardiolipin Biosynthesis CL(15:0/i-15:0/i-18:0/i-22:0) (SMP0301087)

Organism: Mus musculus
Category: Metabolite Pathway / Metabolic

Summary:
Cardiolipin (CL) is an important component of the inner mitochondrial membrane where it constitutes about 20% of the total lipid composition. It is essential for the optimal function of numerous enzymes that are involved in mitochondrial energy metabolism (Wikipedia). Cardiolipin biosynthesis occurs mainly in the mitochondria, but there also exists an alternative synthesis route for CDP-diacylglycerol that takes place in the endoplasmic reticulum. This second route may supplement this pathway. All membrane-localized enzymes are coloured dark green in the image. First, dihydroxyacetone phosphate (or glycerone phosphate) from glycolysis is used by the cytosolic enzyme glycerol-3-phosphate dehydrogenase [NAD(+)] to synthesize sn-glycerol 3-phosphate. Second, the mitochondrial outer membrane enzyme glycerol-3-phosphate acyltransferase esterifies an acyl-group to the sn-1 position of sn-glycerol 3-phosphate to form 1-acyl-sn-glycerol 3-phosphate (lysophosphatidic acid or LPA). Third, the enzyme 1-acyl-sn-glycerol-3-phosphate acyltransferase converts LPA into phosphatidic acid (PA or 1,2-diacyl-sn-glycerol 3-phosphate) by esterifying an acyl-group to the sn-2 position of the glycerol backbone. PA is then transferred to the inner mitochondrial membrane to continue cardiolipin synthesis. Fourth, magnesium-dependent phosphatidate cytidylyltransferase catalyzes the conversion of PA into CDP-diacylglycerol. Fifth, CDP-diacylglycerol--glycerol-3-phosphate 3-phosphatidyltransferase synthesizes phosphatidylglycerophosphate (PGP). Sixth, phosphatidylglycerophosphatase and protein-tyrosine phosphatase dephosphorylates PGP to form phosphatidylglycerol (PG). Last, cardiolipin synthase catalyzes the synthesis of cardiolipin by transferring a phosphatidyl group from a second CDP-diacylglycerol to PG. It requires a divalent metal cation cofactor.

References:
PMID 3027100, PMID 3755721, PMID 3015943, PMID 1721057, PMID 16682971, PMID 16141072